AGORA2 Erysipelotrichaceae nov ERR1022464: Pyrimidine catabolism
Organism: Erysipelotrichaceae nov ERR1022464
6 reactions and 4 genes.

- dCMP + H2O + H+ ⇌ dUMP + Ammonium in the cytosol. DCMP Deaminase (EC 3.5.4.12), encoded by ERR1022464.contigs.RAST.CDS.2725.
- Deoxycytidine + H2O + H+ → Deoxyuridine + Ammonium in the cytosol. Deoxycytidine Deaminase (EC 3.5.4.5), encoded by ERR1022464.contigs.RAST.CDS.2429.
- dUTP + H2O → dUMP + H+ + Diphosphate in the cytosol. DUTP Diphosphatase (EC 3.6.1.-, 3.6.1.23, 3.6.1.9), encoded by ERR1022464.contigs.RAST.CDS.2017.
- Cytidine + H2O + H+ → Ammonium + Uridine in the cytosol. Cytidine Deaminase (EC 3.5.4.5), encoded by ERR1022464.contigs.RAST.CDS.2429.
- phosphate + Uridine ⇌ alpha-D-Ribose 1-phosphate + uracil in the cytosol. Pyrimidine-Nucleoside Phosphorylase (Uracil) (EC 2.4.2.2, 2.4.2.3), encoded by ERR1022464.contigs.RAST.CDS.2697.
- cytosine + alpha-D-Ribose 1-phosphate ⇌ Cytidine + phosphate in the cytosol. pyrimidine nucleoside phosphorylase cytosine (EC 2.4.2.2), encoded by ERR1022464.contigs.RAST.CDS.2697.

Genes: ERR1022464.contigs.RAST.CDS.2429, ERR1022464.contigs.RAST.CDS.2725, ERR1022464.contigs.RAST.CDS.2017, ERR1022464.contigs.RAST.CDS.2697